One subsystem of KBase model GCF_000024085.1, a genome-scale metabolic model of Kangiella koreensis DSM 16069: 7 reactions and 5 genes.
The model file names no subsystems; reactions are grouped by the subsystem or pathway that their identifiers have in BiGG, VMH, KEGG or MetaCyc, so a group may be only a fragment of its pathway.

- NADP + UDP-MurNAc <=> NADPH + H+ + UDP-N-acetylglucosamine enolpyruvate in the cytosol. UDP-N-acetylmuramate:NADP+ oxidoreductase (EC 1.1.1.158, 1.3.1.98), encoded by KKOR_RS02090.
- UDP-N-acetylglucosamine + Phosphoenolpyruvate <=> Phosphate + UDP-N-acetylglucosamine enolpyruvate in the cytosol. Phosphoenolpyruvate:UDP-N-acetyl-D-glucosamine 1-carboxyvinyl-transferase (EC 2.5.1.7), encoded by KKOR_RS03300.
- Acetyl-CoA + D-Glucosamine1-phosphate => CoA + H+ + N-Acetyl-D-glucosamine1-phosphate in the cytosol. Acetyl-CoA:D-glucosamine-1-phosphate N-acetyltransferase (EC 2.3.1.157), encoded by KKOR_RS13180.
- UTP + N-Acetyl-D-glucosamine1-phosphate <=> PPi + UDP-N-acetylglucosamine in the cytosol. UTP:N-acetyl-alpha-D-glucosamine-1-phosphate uridylyltransferase (EC 2.7.7.23), encoded by KKOR_RS13180.
- H2O + UDP-N-acetylglucosamine => UDP + N-Acetyl-D-mannosamine in the cytosol. UDP-N-acetyl-D-glucosamine 2-epimerase (EC 3.2.1.183, 5.1.3.14), encoded by KKOR_RS04605.
- UDP-N-acetylglucosamine <=> UDP-N-acetyl-D-mannosamine in the cytosol. UDP-N-acetyl-D-glucosamine 2-epimerase (EC 5.1.3.14), encoded by KKOR_RS04605.
- D-Glucosamine1-phosphate <=> D-Glucosamine phosphate in the cytosol. D-Glucosamine 1-phosphate 1,6-phosphomutase (EC 5.4.2.10), encoded by KKOR_RS11885.

Subsystem: Amino sugar and nucleotide sugar metabolism